Pathway: Metabolic pathways - Flavobacterium channae (part 4 of 5)
KEGG pathway fcb01100
Organism: Flavobacterium channae (Prokaryotes > Bacteria > Bacteroidota > Flavobacterium)
Genes are placed on KEGG's reference pathway by orthology. The organism may not use every step.
Only part of this genome's gene assignments is listed here.

Further reactions:
* (3S)-3-Hydroxyadipyl-CoA <=> 3-Oxoadipyl-CoA. (3S)-3-Hydroxyadipyl-CoA + NAD+ <=> 3-Oxoadipyl-CoA + NADH + H+ (R06941, EC 1.1.1.157). Catalysed by 3-hydroxybutyryl-CoA dehydrogenase: LOS89_04835.
* 3-Oxoadipyl-CoA <=> Succinyl-CoA. Succinyl-CoA + Acetyl-CoA <=> CoA + 3-Oxoadipyl-CoA (R00829, EC 2.3.1.16). Catalysed by acetyl-CoA acyltransferase: LOS89_05750.
* 3,4-Dihydroxy-L-phenylalanine <=> 4,5-seco-Dopa. 3,4-Dihydroxy-L-phenylalanine + Oxygen <=> 4,5-seco-Dopa (R08836, EC 1.13.11.-). Catalysed by 4,5-DOPA dioxygenase extradiol: ygiD (LOS89_05605).
* Coproporphyrin III <=> Fe-coproporphyrin III. Fe-coproporphyrin III + 2 H+ <=> Coproporphyrin III + Fe2+ (R11329, EC 4.99.1.9). Catalysed by protoporphyrin/coproporphyrin ferrochelatase: hemH.
* (Z)-But-2-ene-1,2,3-tricarboxylate <=> (2S,3R)-3-Hydroxybutane-1,2,3-tricarboxylate. (2S,3R)-3-Hydroxybutane-1,2,3-tricarboxylate <=> (Z)-But-2-ene-1,2,3-tricarboxylate + H2O (R04425, EC 4.2.1.99). Catalysed by aconitate hydratase 2 / 2-methylisocitrate dehydratase: LOS89_03240; aconitate hydratase A / 2-methylisocitrate dehydratase: LOS89_03245.
* L-Leucine <=> 4-Methyl-2-oxopentanoate. L-Leucine + 2-Oxoglutarate <=> 4-Methyl-2-oxopentanoate + L-Glutamate (R01090, EC 2.6.1.42). Catalysed by branched-chain amino acid aminotransferase: LOS89_04930, LOS89_09460.
* 4-Methyl-2-oxopentanoate + Thiamin diphosphate <=> 3-Methyl-1-hydroxybutyl-ThPP + CO2 (R07601, EC 1.2.4.4). Catalysed by 2-oxoisovalerate dehydrogenase E1 component: LOS89_06165.
* 3-Methyl-1-hydroxybutyl-ThPP + Enzyme N6-(lipoyl)lysine <=> [Dihydrolipoyllysine-residue (2-methylpropanoyl)transferase] S-(3-methylbutanoyl)dihydrolipoyllysine + Thiamin diphosphate (R07602, EC 1.2.4.4). Catalysed by 2-oxoisovalerate dehydrogenase E1 component: LOS89_06165.
* 3-Methylcrotonyl-CoA <=> 3-Methylglutaconyl-CoA. ATP + 3-Methylcrotonyl-CoA + HCO3- <=> ADP + Orthophosphate + 3-Methylglutaconyl-CoA (R04138, EC 6.4.1.4). Catalysed by 3-methylcrotonyl-CoA carboxylase beta subunit: LOS89_07015.
* (S)-3-Hydroxy-3-methylglutaryl-CoA <=> Acetoacetate. (S)-3-Hydroxy-3-methylglutaryl-CoA <=> Acetyl-CoA + Acetoacetate (R01360, EC 4.1.3.4). Catalysed by hydroxymethylglutaryl-CoA lyase: LOS89_08565.
* D-Glyceraldehyde 3-phosphate + Pyruvate <=> 1-Deoxy-D-xylulose 5-phosphate. Pyruvate + D-Glyceraldehyde 3-phosphate <=> 1-Deoxy-D-xylulose 5-phosphate + CO2 (R05636, EC 2.2.1.7). Catalysed by 1-deoxy-D-xylulose-5-phosphate synthase: LOS89_01270.
* Oxaloacetate <=> L-Aspartate. L-Aspartate + 2-Oxoglutarate <=> Oxaloacetate + L-Glutamate (R00355, EC 2.6.1.1). Catalysed by aspartate aminotransferase: LOS89_03700, LOS89_10885.
* N-Acetyl-L-glutamate 5-semialdehyde <=> N-Acetylornithine. N-Acetylornithine + 2-Oxoglutarate <=> N-Acetyl-L-glutamate 5-semialdehyde + L-Glutamate (R02283, EC 2.6.1.11). Catalysed by acetylornithine/N-succinyldiaminopimelate aminotransferase: LOS89_03515.
* Anthraniloyl-CoA <=> 2-Methylquinolin-4-ol. Anthraniloyl-CoA + 2 Malonyl-CoA <=> 2-Methylquinolin-4-ol + 3 CO2 + 3 CoA (R12049, EC 2.3.1.-). Catalysed by acyl carrier protein: LOS89_00635.
* Indoleglycerol phosphate <=> Indole. Indoleglycerol phosphate <=> Indole + D-Glyceraldehyde 3-phosphate (R02340, EC 4.2.1.20). Catalysed by tryptophan synthase alpha chain: trpA; tryptophan synthase beta chain: trpB.
* Acetate <=> Acetyl-CoA. ATP + Acetate + CoA <=> AMP + Diphosphate + Acetyl-CoA (R00235, EC 6.2.1.1). Catalysed by acetyl-CoA synthetase: acs (LOS89_06295).
* 5,10-Methylenetetrahydrofolate <=> 5-Methyltetrahydrofolate. 5-Methyltetrahydrofolate + NAD+ <=> 5,10-Methylenetetrahydrofolate + NADH + H+ (R07168, EC 1.5.1.54). Catalysed by methylenetetrahydrofolate reductase (NADH): metF (LOS89_01800).
* 2-Oxo-3-hydroxy-4-phosphobutanoate <=> O-Phospho-4-hydroxy-L-threonine. O-Phospho-4-hydroxy-L-threonine + 2-Oxoglutarate <=> 2-Oxo-3-hydroxy-4-phosphobutanoate + L-Glutamate (R05085, EC 2.6.1.52). Catalysed by phosphoserine aminotransferase: serC.
* 3-Amino-2-oxopropyl phosphate <=> Pyridoxine phosphate. 3-Amino-2-oxopropyl phosphate + 1-Deoxy-D-xylulose 5-phosphate <=> Pyridoxine phosphate + Orthophosphate + 2 H2O (R05838, EC 2.6.99.2). Catalysed by pyridoxine 5-phosphate synthase: LOS89_11100.
* Pyridoxine phosphate <=> Pyridoxal phosphate. Pyridoxine phosphate + Oxygen <=> Hydrogen peroxide + Pyridoxal phosphate (R00278, EC 1.4.3.5). Catalysed by pyridoxamine 5'-phosphate oxidase: pdxH (LOS89_05855).
* IMP <=> Inosine. IMP + H2O <=> Inosine + Orthophosphate (R01126, EC 3.1.3.5). Catalysed by 5'-nucleotidase: LOS89_04725; 5'/3'-nucleotidase: surE.
* AMP <=> Adenosine. AMP + H2O <=> Adenosine + Orthophosphate (R00183, EC 3.1.3.5). Catalysed by 5'-nucleotidase: LOS89_04725; 5'/3'-nucleotidase: surE.
* Inosine <=> Hypoxanthine. Inosine + Orthophosphate <=> Hypoxanthine + alpha-D-Ribose 1-phosphate (R01863, EC 2.4.2.1). Catalysed by purine-nucleoside phosphorylase: LOS89_09825.
* Thiamin monophosphate <=> Thiamine. Thiamin monophosphate + H2O <=> Thiamine + Orthophosphate (R02135, EC 3.1.3.100). Catalysed by ribosome biogenesis GTPase / thiamine phosphate phosphatase: rsgA (LOS89_01830).
* Thiamine <=> Thiamin diphosphate. ATP + Thiamine <=> AMP + Thiamin diphosphate (R00619, EC 2.7.6.2). Catalysed by thiamine pyrophosphokinase: LOS89_08630.
* Maleic acid <=> Fumarate (R01087, EC 5.2.1.1). Catalysed by maleate isomerase: LOS89_06200.
* ADP-glucose <=> Amylose. ADP-glucose + Amylose <=> ADP + Amylose (R02421, EC 2.4.1.21). Catalysed by starch synthase: LOS89_12140.
* 7,8-Dihydroneopterin 3'-triphosphate <=> 6-Pyruvoyltetrahydropterin. 7,8-Dihydroneopterin 3'-triphosphate <=> 6-Pyruvoyltetrahydropterin + Triphosphate (R04286, EC 4.2.3.12). Catalysed by 6-pyruvoyltetrahydropterin/6-carboxytetrahydropterin synthase: LOS89_01065, LOS89_02965.
* N-Acetyl-D-mannosamine 6-phosphate <=> N-Acetylneuraminate 9-phosphate. N-Acetylneuraminate 9-phosphate + Orthophosphate <=> N-Acetyl-D-mannosamine 6-phosphate + Phosphoenolpyruvate + H2O (R04435, EC 2.5.1.56). Catalysed by N-acetylneuraminate synthase: neuB.
* L-Tyrosine <=> Tyramine. L-Tyrosine <=> Tyramine + CO2 (R00736, EC 4.1.1.25). Catalysed by tyrosine decarboxylase / aspartate 1-decarboxylase: LOS89_00520.
* Ammonia <=> L-Glutamine. ATP + L-Glutamate + Ammonia <=> ADP + Orthophosphate + L-Glutamine (R00253, EC 6.3.1.2). Catalysed by glutamine synthetase: LOS89_04530.
* (2R)-3-Sulfolactate <=> 3-Sulfopyruvate. (2R)-3-Sulfolactate + NAD+ <=> 3-Sulfopyruvate + NADH + H+ (R07136, EC 1.1.1.37). Catalysed by malate dehydrogenase: mdh.
* 3-Dehydrosphinganine <=> Sphinganine. Sphinganine + NADP+ <=> 3-Dehydrosphinganine + NADPH + H+ (R02978, EC 1.1.1.102). Catalysed by 3-dehydrosphinganine reductase: LOS89_07540.
* L-Serine <=> Pyruvate. L-Serine <=> Pyruvate + Ammonia (R00220, EC 4.3.1.17). Catalysed by L-serine dehydratase: LOS89_07600.
* 8-Amino-7-(carboxyamino)nonanoate <=> Dethiobiotin. 8-Amino-7-(carboxyamino)nonanoate + ATP <=> Dethiobiotin + ADP + Orthophosphate (R12934, EC 6.3.3.3). Catalysed by dethiobiotin synthetase: bioD.
* UDP-2-acetamido-2-deoxy-alpha-D-ribo-hex-3-uluronate <=> UDP-2-acetamido-3-amino-2,3-dideoxy-alpha-D-glucuronate. UDP-2-acetamido-2-deoxy-alpha-D-ribo-hex-3-uluronate + L-Glutamate <=> UDP-2-acetamido-3-amino-2,3-dideoxy-alpha-D-glucuronate + 2-Oxoglutarate (R10141, EC 2.6.1.98). Catalysed by UDP-2-acetamido-2-deoxy-ribo-hexuluronate aminotransferase: LOS89_10965.
* (S)-Malate <=> Pyruvate + CO2. (S)-Malate + NADP+ <=> Pyruvate + CO2 + NADPH + H+ (R00216, EC 1.1.1.40). Catalysed by malate dehydrogenase (oxaloacetate-decarboxylating)(NADP+): LOS89_11270.
* Sulfate <=> Adenylyl sulfate. ATP + Sulfate <=> Diphosphate + Adenylyl sulfate (R00529, EC 2.7.7.4). Catalysed by sulfate adenylyltransferase subunit 1: LOS89_01735; sulfate adenylyltransferase subunit 2: LOS89_01730.
* 3'-Phosphoadenylyl sulfate <=> Sulfite. Thioredoxin + 3'-Phosphoadenylyl sulfate <=> Thioredoxin disulfide + Sulfite + Adenosine 3',5'-bisphosphate (R02021, EC 1.8.4.8). Catalysed by phosphoadenosine phosphosulfate reductase: LOS89_01725.
* Sulfite <=> Hydrogen sulfide. Hydrogen sulfide + 3 NADP+ + 3 H2O <=> Sulfite + 3 NADPH + 3 H+ (R00858, EC 1.8.1.2). Catalysed by sulfite reductase (NADPH) hemoprotein beta-component: LOS89_01760.
* UDP-alpha-D-galactose <=> UDP-glucose. UDP-glucose <=> UDP-alpha-D-galactose (R00291, EC 5.1.3.2). Catalysed by UDP-glucose 4-epimerase: galE (LOS89_10960).
* 1-Acyl-sn-glycerol 3-phosphate <=> Phosphatidate. Phosphatidate + CoA <=> 1-Acyl-sn-glycerol 3-phosphate + Acyl-CoA (R02241, EC 2.3.1.51). Catalysed by 1-acyl-sn-glycerol-3-phosphate acyltransferase: LOS89_12570, LOS89_12790.
* L-Ornithine <=> L-Glutamate 5-semialdehyde. L-Ornithine + 2-Oxoglutarate <=> L-Glutamate 5-semialdehyde + L-Glutamate (R00667, EC 2.6.1.13). Catalysed by ornithine--oxo-acid transaminase: rocD (LOS89_04260).
* Canthaxanthin <=> Phoenicoxanthin. Canthaxanthin + 2 Reduced ferredoxin + H+ + Oxygen <=> Phoenicoxanthin + 2 Oxidized ferredoxin + H2O (R07568, EC 1.14.15.24). Catalysed by beta-carotene 3-hydroxylase: LOS89_04435.
* Phoenicoxanthin <=> Astaxanthin. Phoenicoxanthin + 2 Reduced ferredoxin + H+ + Oxygen <=> Astaxanthin + 2 Oxidized ferredoxin + H2O (R07572, EC 1.14.15.24). Catalysed by beta-carotene 3-hydroxylase: LOS89_04435.
* 1,6-Anhydro-N-acetyl-beta-muramate <=> N-Acetylmuramic acid 6-phosphate. ATP + 1,6-Anhydro-N-acetyl-beta-muramate + H2O <=> ADP + N-Acetylmuramic acid 6-phosphate (R12755, EC 2.7.1.170). Catalysed by anhydro-N-acetylmuramic acid kinase: LOS89_02000.
* dTDP-4-oxo-6-deoxy-D-glucose <=> dTDP-4-amino-4,6-dideoxy-D-galactose. dTDP-4-amino-4,6-dideoxy-D-galactose + 2-Oxoglutarate <=> dTDP-4-oxo-6-deoxy-D-glucose + L-Glutamate (R04438, EC 2.6.1.59). Catalysed by dTDP-4-amino-4,6-dideoxygalactose transaminase: rffA (LOS89_12975).
* Succinate semialdehyde <=> Succinate. Succinate semialdehyde + NAD+ + H2O <=> Succinate + NADH + H+ (R00713, EC 1.2.1.16). Catalysed by succinate-semialdehyde dehydrogenase / glutarate-semialdehyde dehydrogenase: LOS89_12220.
* Succinate semialdehyde <=> Succinate. Succinate semialdehyde + NADP+ + H2O <=> Succinate + NADPH + H+ (R00714, EC 1.2.1.16, 1.2.1.79). Catalysed by succinate-semialdehyde dehydrogenase / glutarate-semialdehyde dehydrogenase: LOS89_12220.
* alpha-D-Glucose 6-phosphate <=> D-Glucose 1-phosphate. D-Glucose 1-phosphate <=> alpha-D-Glucose 6-phosphate (R00959, EC 5.4.2.2). Catalysed by phosphoglucomutase: LOS89_09285.
* L-Arogenate <=> L-Phenylalanine. L-Arogenate <=> L-Phenylalanine + H2O + CO2 (R00691, EC 4.2.1.51). Catalysed by prephenate dehydratase: LOS89_01815.
* D-Glucose 1-phosphate <=> D-Glucose 6-phosphate (R08639, EC 5.4.2.2). Catalysed by phosphoglucomutase: LOS89_09285.
* UDP-N-acetyl-alpha-D-glucosamine <=> UDP-N-acetyl-D-mannosamine (R00420, EC 5.1.3.14). Catalysed by UDP-N-acetylglucosamine 2-epimerase (non-hydrolysing): wecB (LOS89_02575).
* Hexadecanoic acid <=> Palmitoyl-CoA. ATP + Hexadecanoic acid + CoA <=> AMP + Palmitoyl-CoA + Diphosphate (R01280, EC 6.2.1.3). Catalysed by long-chain-fatty-acid---CoA ligase: LOS89_05765.
* D-Ribose 5-phosphate <=> 5-Phospho-alpha-D-ribose 1-diphosphate. ATP + D-Ribose 5-phosphate <=> AMP + 5-Phospho-alpha-D-ribose 1-diphosphate (R01049, EC 2.7.6.1). Catalysed by ribose-phosphate pyrophosphokinase: LOS89_00815.
* 2-Oxoadipate <=> Glutaryl-CoA. 2-Oxoadipate + CoA + NAD+ <=> Glutaryl-CoA + CO2 + NADH + H+ (R01933, EC 1.2.1.-). Catalysed by dihydrolipoyl dehydrogenase: lpdA; 2-oxoglutarate dehydrogenase E2 component (dihydrolipoamide succinyltransferase): LOS89_03790, odhB.
* Malonyl-[acyl-carrier protein] + Hexadecanoyl-[acp] <=> 3-Oxostearoyl-[acp]. Hexadecanoyl-[acp] + Malonyl-[acyl-carrier protein] <=> 3-Oxostearoyl-[acp] + Acyl-carrier protein + CO2 (R07762, EC 2.3.1.179). Catalysed by 3-oxoacyl-[acyl-carrier-protein] synthase II: fabF.
* 3-Oxostearoyl-[acp] <=> (3R)-3-Hydroxyoctadecanoyl-[acyl-carrier protein]. 3-Oxostearoyl-[acp] + NADPH + H+ <=> (3R)-3-Hydroxyoctadecanoyl-[acyl-carrier protein] + NADP+ (R07763, EC 1.1.1.100). Catalysed by 3-oxoacyl-[acyl-carrier protein] reductase: fabG.
* (2E)-Octadecenoyl-[acp] <=> Octadecanoyl-[acyl-carrier protein]. (2E)-Octadecenoyl-[acp] + NADH + H+ <=> Octadecanoyl-[acyl-carrier protein] + NAD+ (R07765, EC 1.3.1.9). Catalysed by enoyl-[acyl-carrier protein] reductase II: LOS89_04635.
* Links beta-Carotene and Zeaxanthin. beta-Carotene + 4 Reduced ferredoxin + 2 H+ + 2 Oxygen <=> Zeaxanthin + 4 Oxidized ferredoxin + 2 H2O (R09747, EC 1.14.15.24). Catalysed by beta-carotene 3-hydroxylase: LOS89_04435.
* Acyl-carrier protein <=> Pantetheine 4'-phosphate. Acyl-carrier protein + H2O <=> Pantetheine 4'-phosphate + Apo-[acyl-carrier protein] (R01623, EC 3.1.4.14). Catalysed by acyl carrier protein phosphodiesterase: LOS89_08170.
* Hexadecanoyl-[acp] <=> Hexadecenoyl-[acyl-carrier protein]. Hexadecanoyl-[acp] + 2 Reduced ferredoxin + Oxygen + 2 H+ <=> Hexadecenoyl-[acyl-carrier protein] + 2 Oxidized ferredoxin + 2 H2O (R08161, EC 1.14.19.2). Catalysed by acyl-[acyl-carrier protein] desaturase: LOS89_12575.
* Acetoacetyl-CoA <=> Acetoacetate. Succinyl-CoA + Acetoacetate <=> Succinate + Acetoacetyl-CoA (R00410, EC 2.8.3.5). Catalysed by 3-oxoacid CoA-transferase subunit A: LOS89_12735; 3-oxoacid CoA-transferase subunit B: LOS89_12730.
* Acetoacetyl-CoA <=> (S)-3-Hydroxybutanoyl-CoA. (S)-3-Hydroxybutanoyl-CoA + NADP+ <=> Acetoacetyl-CoA + NADPH + H+ (R01976, EC 1.1.1.157). Catalysed by 3-hydroxybutyryl-CoA dehydrogenase: LOS89_04835.
* Crotonoyl-CoA <=> Butanoyl-CoA. Butanoyl-CoA + NAD+ <=> Crotonoyl-CoA + NADH + H+ (R01171, EC 1.3.1.44). Catalysed by enoyl-[acyl-carrier protein] reductase / trans-2-enoyl-CoA reductase (NAD+): LOS89_04770.
* Propanoyl-CoA <=> 2-Methylacetoacetyl-CoA. Propanoyl-CoA + Acetyl-CoA <=> CoA + 2-Methylacetoacetyl-CoA (R00927, EC 2.3.1.16). Catalysed by acetyl-CoA acyltransferase: LOS89_05750.
* L-Glutamate <=> L-Glutamine. L-Glutamine + H2O <=> L-Glutamate + Ammonia (R00256, EC 3.5.1.2, 6.3.5.5). Catalysed by glutaminase: LOS89_03365; carbamoyl-phosphate synthase large subunit: carB; carbamoyl-phosphate synthase small subunit: carA.
* 2-Oxoglutaramate <=> 2-Oxoglutarate. 2-Oxoglutaramate + H2O <=> 2-Oxoglutarate + Ammonia (R00269, EC 3.5.1.3). Catalysed by omega-amidase: LOS89_00725.
* L-Glutamate <=> D-Glutamate (R00260, EC 5.1.1.3). Catalysed by glutamate racemase: murI (LOS89_11140).
* L-Glutamate <=> (S)-1-Pyrroline-5-carboxylate. (S)-1-Pyrroline-5-carboxylate + NAD+ + 2 H2O <=> L-Glutamate + NADH + H+ (R00707, EC 1.2.1.88). Catalysed by 1-pyrroline-5-carboxylate dehydrogenase: pruA.
* (4R)-4-Hydroxy-2-oxoglutarate <=> L-erythro-4-Hydroxyglutamate. L-erythro-4-Hydroxyglutamate + 2-Oxoglutarate <=> (4R)-4-Hydroxy-2-oxoglutarate + L-Glutamate (R05052, EC 2.6.1.1). Catalysed by aspartate aminotransferase: LOS89_03700, LOS89_10885.
* L-erythro-4-Hydroxyglutamate <=> L-1-Pyrroline-3-hydroxy-5-carboxylate. L-1-Pyrroline-3-hydroxy-5-carboxylate + NAD+ + 2 H2O <=> L-erythro-4-Hydroxyglutamate + NADH + H+ (R04444, EC 1.2.1.88). Catalysed by 1-pyrroline-5-carboxylate dehydrogenase: pruA.
* L-erythro-4-Hydroxyglutamate <=> L-1-Pyrroline-3-hydroxy-5-carboxylate. L-1-Pyrroline-3-hydroxy-5-carboxylate + NADP+ + 2 H2O <=> L-erythro-4-Hydroxyglutamate + NADPH + H+ (R04445, EC 1.2.1.88). Catalysed by 1-pyrroline-5-carboxylate dehydrogenase: pruA.
* L-erythro-4-Hydroxyglutamate <=> L-4-Hydroxyglutamate semialdehyde. L-erythro-4-Hydroxyglutamate + NADH + H+ <=> L-4-Hydroxyglutamate semialdehyde + NAD+ + H2O (R05051, EC 1.2.1.88). Catalysed by 1-pyrroline-5-carboxylate dehydrogenase: pruA.
* Glycine <=> L-2-Amino-3-oxobutanoic acid. Acetyl-CoA + Glycine <=> CoA + L-2-Amino-3-oxobutanoic acid (R00371, EC 2.3.1.29). Catalysed by glycine C-acetyltransferase: kbl (LOS89_00670), LOS89_08485.
* Glycine <=> L-Threonine. L-Threonine <=> Glycine + Acetaldehyde (R00751, EC 4.1.2.48). Catalysed by threonine aldolase: LOS89_07005.
* alpha-Aminopropiononitrile <=> Alanine. alpha-Aminopropiononitrile + 2 H2O <=> Alanine + Ammonia (R03542, EC 3.5.5.1). Catalysed by nitrilase: LOS89_06215.
* gamma-Amino-gamma-cyanobutanoate <=> Glutamate. gamma-Amino-gamma-cyanobutanoate + 2 H2O <=> Glutamate + Ammonia (R01887, EC 3.5.5.1). Catalysed by nitrilase: LOS89_06215.
* Acetate <=> Acetyl adenylate. ATP + Acetate <=> Diphosphate + Acetyl adenylate (R00316, EC 6.2.1.1). Catalysed by acetyl-CoA synthetase: acs.
* Acetyl adenylate <=> Acetyl-CoA. Acetyl adenylate + CoA <=> AMP + Acetyl-CoA (R00236, EC 6.2.1.1). Catalysed by acetyl-CoA synthetase: acs.
* Acetaldehyde <=> Acetate. Acetaldehyde + NADP+ + H2O <=> Acetate + NADPH + H+ (R00711, EC 1.2.1.-). Catalysed by aldehyde dehydrogenase: LOS89_07205.
* alpha-D-Ribose 1,2-cyclic phosphate 5-phosphate <=> D-Ribose 1,5-bisphosphate. alpha-D-Ribose 1,2-cyclic phosphate 5-phosphate + H2O <=> D-Ribose 1,5-bisphosphate (R10205, EC 3.1.4.55). Catalysed by phosphoribosyl 1,2-cyclic phosphate phosphodiesterase: LOS89_07985.
* Pyruvate <=> Acetyl-CoA. Pyruvate + CoA + NAD+ <=> Acetyl-CoA + CO2 + NADH + H+ (R00209, EC 1.2.1.104). Catalysed by pyruvate dehydrogenase E1 component subunit alpha: pdhA (LOS89_02070); pyruvate dehydrogenase E1 component subunit beta: LOS89_01655; dihydrolipoyl dehydrogenase: lpdA; pyruvate dehydrogenase E2 component (dihydrolipoyllysine-residue acetyltransferase): LOS89_02075.
* Pyruvate <=> L-Cysteine. L-Cysteine + H2O <=> Hydrogen sulfide + Pyruvate + Ammonia (R00782, EC 4.4.1.13). Catalysed by cysteine-S-conjugate beta-lyase: LOS89_00475.
* L-Cystine <=> Thiocysteine. L-Cystine + H2O <=> Pyruvate + Ammonia + Thiocysteine (R02408, EC 4.4.1.13). Catalysed by cysteine-S-conjugate beta-lyase: LOS89_00475.
* L-Cysteate <=> 3-Sulfopyruvate. L-Cysteate + 2-Oxoglutarate <=> 3-Sulfopyruvate + L-Glutamate (R02433, EC 2.6.1.1). Catalysed by aspartate aminotransferase: LOS89_03700, LOS89_10885.
* D-Alanine <=> D-Alanyl-D-alanine. ATP + 2 D-Alanine <=> ADP + Orthophosphate + D-Alanyl-D-alanine (R01150, EC 6.3.2.4). Catalysed by D-alanine-D-alanine ligase: LOS89_08350.
* 3-Sulfinylpyruvate <=> 3-Sulfino-L-alanine. 3-Sulfino-L-alanine + 2-Oxoglutarate <=> 3-Sulfinylpyruvate + L-Glutamate (R02619, EC 2.6.1.1). Catalysed by aspartate aminotransferase: LOS89_03700, LOS89_10885.
* L-Cysteine + [Enzyme]-cysteine <=> [Enzyme]-S-sulfanylcysteine. [Enzyme]-cysteine + L-Cysteine <=> [Enzyme]-S-sulfanylcysteine + L-Alanine (R07460, EC 2.8.1.7). Catalysed by cysteine desulfurase: LOS89_08420.
* Mercaptopyruvate <=> L-Cysteine. L-Cysteine + 2-Oxoglutarate <=> Mercaptopyruvate + Glutamate (R00896, EC 2.6.1.1). Catalysed by aspartate aminotransferase: LOS89_03700, LOS89_10885.
* Phosphoenolpyruvate <=> Pyruvate. Nucleoside triphosphate + Pyruvate <=> NDP + Phosphoenolpyruvate (R02320, EC 2.7.1.40). Catalysed by pyruvate kinase: pyk.
* Oxaloacetate <=> L-Aspartate. L-Aspartate + H2O + Oxygen <=> Oxaloacetate + Ammonia + Hydrogen peroxide (R00357, EC 1.4.3.16). Catalysed by L-aspartate oxidase: nadB.
* 2-Oxoglutarate <=> Succinyl-CoA. 2-Oxoglutarate + CoA + NAD+ <=> Succinyl-CoA + CO2 + NADH + H+ (R08549, EC 1.2.1.105). Catalysed by 2-oxoglutarate dehydrogenase E1 component: LOS89_12000; dihydrolipoyl dehydrogenase: lpdA; 2-oxoglutarate dehydrogenase E2 component (dihydrolipoamide succinyltransferase): LOS89_03790, odhB.
* D-Glutamate <=> D-Glutamine. D-Glutamine + H2O <=> D-Glutamate + Ammonia (R01579, EC 3.5.1.2). Catalysed by glutaminase: LOS89_03365.
* Phenylpyruvate <=> 2-Hydroxyphenylacetate. Phenylpyruvate + Oxygen <=> 2-Hydroxyphenylacetate + CO2 (R01372, EC 1.13.11.27). Catalysed by 4-hydroxyphenylpyruvate dioxygenase: hppD.
* 2,5-Dihydroxybenzoate <=> Maleylpyruvate. 2,5-Dihydroxybenzoate + Oxygen <=> Maleylpyruvate (R02656, EC 1.13.11.4). Catalysed by gentisate 1,2-dioxygenase: LOS89_06210.
* L-Phenylalanine <=> 2-Phenylacetamide. L-Phenylalanine + Oxygen <=> 2-Phenylacetamide + CO2 (R00698, EC 1.11.1.21). Catalysed by catalase-peroxidase: katG (LOS89_07705).
* L-Phenylalanine <=> L-Tyrosine. Tetrahydrobiopterin + L-Phenylalanine + Oxygen <=> Dihydrobiopterin + L-Tyrosine + H2O (R01795, EC 1.14.16.1). Catalysed by phenylalanine-4-hydroxylase: LOS89_10115.
* 4-Coumaryl alcohol <=> p-Hydroxyphenyl lignin (R04007, EC 1.11.1.21). Catalysed by catalase-peroxidase: katG.
* Coniferyl alcohol <=> Guaiacyl lignin (R02596, EC 1.11.1.21). Catalysed by catalase-peroxidase: katG.
* Sinapyl alcohol <=> Syringyl lignin (R03919, EC 1.11.1.21). Catalysed by catalase-peroxidase: katG.
* Itaconate <=> Itaconyl-CoA. ATP + Itaconate + CoA <=> ADP + Orthophosphate + Itaconyl-CoA (R02404, EC 6.2.1.5). Catalysed by succinyl-CoA synthetase alpha subunit: sucD; succinyl-CoA synthetase beta subunit: sucC.
* Glycerone phosphate <=> Methylglyoxal. Glycerone phosphate <=> Methylglyoxal + Orthophosphate (R01016, EC 4.2.3.3). Catalysed by methylglyoxal synthase: LOS89_06820.
* GTP <=> Guanosine 3'-diphosphate 5'-triphosphate. ATP + GTP <=> AMP + Guanosine 3'-diphosphate 5'-triphosphate (R00429, EC 2.7.6.5). Catalysed by GTP diphosphokinase / guanosine-3',5'-bis(diphosphate) 3'-diphosphatase: LOS89_03535.
* Guanosine 3'-diphosphate 5'-triphosphate <=> Guanosine 3',5'-bis(diphosphate). Guanosine 3'-diphosphate 5'-triphosphate + H2O <=> Guanosine 3',5'-bis(diphosphate) + Orthophosphate (R03409, EC 3.6.1.11, 3.6.1.40). Catalysed by exopolyphosphatase / guanosine-5'-triphosphate,3'-diphosphate pyrophosphatase: LOS89_05970.
* Guanosine 3',5'-bis(diphosphate) <=> GDP. Guanosine 3',5'-bis(diphosphate) + H2O <=> GDP + Diphosphate (R00336, EC 3.1.7.2). Catalysed by GTP diphosphokinase / guanosine-3',5'-bis(diphosphate) 3'-diphosphatase: LOS89_03535.
* GDP <=> GTP. GTP + Pyruvate <=> GDP + Phosphoenolpyruvate (R00430, EC 2.7.1.40). Catalysed by pyruvate kinase: pyk.
* Guanine <=> GMP. GMP + Diphosphate <=> Guanine + 5-Phospho-alpha-D-ribose 1-diphosphate (R01229, EC 2.4.2.8). Catalysed by hypoxanthine phosphoribosyltransferase: hpt (LOS89_02190).
* Xanthine <=> Xanthosine 5'-phosphate. Xanthosine 5'-phosphate + Diphosphate <=> Xanthine + 5-Phospho-alpha-D-ribose 1-diphosphate (R02142, EC 2.4.2.8). Catalysed by hypoxanthine phosphoribosyltransferase: hpt.
* Xanthosine 5'-phosphate <=> Xanthosine. Xanthosine 5'-phosphate + H2O <=> Xanthosine + Orthophosphate (R02719, EC 3.1.3.5). Catalysed by 5'-nucleotidase: LOS89_04725; 5'/3'-nucleotidase: surE.
* Xanthosine <=> Xanthine. Xanthosine + Orthophosphate <=> Xanthine + alpha-D-Ribose 1-phosphate (R02297, EC 2.4.2.1). Catalysed by purine-nucleoside phosphorylase: LOS89_09825.
* dGTP <=> dGMP. dGTP + H2O <=> dGMP + Diphosphate (R01855, EC 3.6.1.-). Catalysed by XTP/dITP diphosphohydrolase: LOS89_08490.
* dGTP <=> Deoxyguanosine. dGTP + H2O <=> Deoxyguanosine + Triphosphate (R01856, EC 3.1.5.1). Catalysed by dGTPase: dgt (LOS89_01170).
* Deoxyguanosine <=> dGMP. dGMP + H2O <=> Deoxyguanosine + Orthophosphate (R01968, EC 3.1.3.5). Catalysed by 5'-nucleotidase: LOS89_04725; 5'/3'-nucleotidase: surE.
* Deoxyguanosine <=> Guanine. Deoxyguanosine + Orthophosphate <=> Guanine + 2-Deoxy-D-ribose 1-phosphate (R01969, EC 2.4.2.1). Catalysed by purine-nucleoside phosphorylase: LOS89_09825.
* Dihydrofolate <=> Folate. Dihydrofolate + NAD+ <=> Folate + NADH + H+ (R02235, EC 1.5.1.3). Catalysed by dihydrofolate reductase: LOS89_01615.
* Folate <=> Tetrahydrofolate. Tetrahydrofolate + 2 NAD+ <=> Folate + 2 NADH + 2 H+ (R00937, EC 1.5.1.3). Catalysed by dihydrofolate reductase: LOS89_01615.
* Folinic acid <=> 5,10-Methenyltetrahydrofolate. ATP + Folinic acid + H+ <=> ADP + Orthophosphate + 5,10-Methenyltetrahydrofolate (R02301, EC 6.3.3.2). Catalysed by 5-formyltetrahydrofolate cyclo-ligase: LOS89_00515.
* Tetrahydrofolate <=> 10-Formyltetrahydrofolate. L-Methionyl-tRNA + 10-Formyltetrahydrofolate <=> Tetrahydrofolate + N-Formylmethionyl-tRNA (R03940, EC 2.1.2.9). Catalysed by methionyl-tRNA formyltransferase: fmt (LOS89_09445).
* Tetrahydrofolate <=> 5,10-Methenyltetrahydrofolate. 5'-Phosphoribosylglycinamide + 5,10-Methenyltetrahydrofolate + H2O <=> 5'-Phosphoribosyl-N-formylglycinamide + Tetrahydrofolate (R04326, EC 2.1.2.2). Catalysed by phosphoribosylglycinamide formyltransferase 1: purN.
* Folate <=> Tetrahydrofolate. Tetrahydrofolate + 2 NADP+ <=> Folate + 2 NADPH + 2 H+ (R00940, EC 1.5.1.3). Catalysed by dihydrofolate reductase: LOS89_01615.
* Dihydrofolate <=> Folate. Dihydrofolate + NADP+ <=> Folate + NADPH + H+ (R02236, EC 1.5.1.3). Catalysed by dihydrofolate reductase: LOS89_01615.
* Adenosine <=> Adenine. Adenosine + Orthophosphate <=> Adenine + alpha-D-Ribose 1-phosphate (R01561, EC 2.4.2.1). Catalysed by purine-nucleoside phosphorylase: LOS89_09825.
* AMP <=> Adenine. AMP + Diphosphate <=> Adenine + 5-Phospho-alpha-D-ribose 1-diphosphate (R00190, EC 2.4.2.7). Catalysed by adenine phosphoribosyltransferase: LOS89_05740.
* dATP <=> dADP. dATP + Pyruvate <=> dADP + Phosphoenolpyruvate (R01138, EC 2.7.1.40). Catalysed by pyruvate kinase: pyk.
* dADP <=> dAMP. ATP + dAMP <=> ADP + dADP (R01547, EC 2.7.4.3). Catalysed by adenylate kinase: LOS89_02195.
* dAMP <=> Deoxyadenosine. dAMP + H2O <=> Deoxyadenosine + Orthophosphate (R02088, EC 3.1.3.5). Catalysed by 5'-nucleotidase: LOS89_04725; 5'/3'-nucleotidase: surE.
* Deoxyadenosine <=> Adenine. Deoxyadenosine + Orthophosphate <=> Adenine + 2-Deoxy-D-ribose 1-phosphate (R02557, EC 2.4.2.1). Catalysed by purine-nucleoside phosphorylase: LOS89_09825.
* dAMP <=> Deoxyadenosine. ATP + Deoxyadenosine <=> ADP + dAMP (R02089, EC 2.7.1.76). Catalysed by deoxyadenosine/deoxycytidine kinase: LOS89_01680.
* L-Methionine <=> Methanethiol. L-Methionine + H2O <=> Methanethiol + Ammonia + 2-Oxobutanoate (R00654, EC 4.4.1.11). Catalysed by methionine-gamma-lyase: LOS89_07695.
* L-Methionine <=> L-Methionine S-oxide. L-Methionine + Thioredoxin disulfide + H2O <=> L-Methionine S-oxide + Thioredoxin (R02025, EC 1.8.4.14). Catalysed by L-methionine (R)-S-oxide reductase: LOS89_10500.
* Cob(I)yrinate a,c diamide <=> Adenosyl cobyrinate a,c diamide. Cob(I)yrinate a,c diamide + ATP <=> Adenosyl cobyrinate a,c diamide + Triphosphate (R05220, EC 2.5.1.17). Catalysed by cob(I)alamin adenosyltransferase: LOS89_05150.
* 1-(5'-Phosphoribosyl)-5-amino-4-imidazolecarboxamide <=> 5-Amino-4-imidazolecarboxyamide. 1-(5'-Phosphoribosyl)-5-amino-4-imidazolecarboxamide + Diphosphate <=> 5-Amino-4-imidazolecarboxyamide + 5-Phospho-alpha-D-ribose 1-diphosphate (R04378, EC 2.4.2.7). Catalysed by adenine phosphoribosyltransferase: LOS89_05740.
* Hypoxanthine <=> Deoxyinosine. Deoxyinosine + Orthophosphate <=> Hypoxanthine + 2-Deoxy-D-ribose 1-phosphate (R02748, EC 2.4.2.1). Catalysed by purine-nucleoside phosphorylase: LOS89_09825.
* IMP <=> Hypoxanthine. IMP + Diphosphate <=> Hypoxanthine + 5-Phospho-alpha-D-ribose 1-diphosphate (R01132, EC 2.4.2.8). Catalysed by hypoxanthine phosphoribosyltransferase: hpt.
* Dimethylallyl diphosphate <=> tRNA containing 6-isopentenyladenosine. Dimethylallyl diphosphate + tRNA adenine <=> Diphosphate + tRNA containing 6-isopentenyladenosine (R01122, EC 2.5.1.75). Catalysed by tRNA dimethylallyltransferase: miaA (LOS89_04810).
* 3-Methyl-2-oxobutanoic acid <=> L-Valine. L-Valine + H2O + NAD+ <=> 3-Methyl-2-oxobutanoic acid + Ammonia + NADH + H+ (R01434, EC 1.4.1.9). Catalysed by leucine dehydrogenase: LOS89_05465.
* 3-Methyl-2-oxobutanoic acid <=> [Dihydrolipoyllysine-residue (2-methylpropanoyl)transferase] S-(2-methylpropanoyl)dihydrolipoyllysine. 3-Methyl-2-oxobutanoic acid + Enzyme N6-(lipoyl)lysine <=> [Dihydrolipoyllysine-residue (2-methylpropanoyl)transferase] S-(2-methylpropanoyl)dihydrolipoyllysine + CO2 (R01701, EC 1.2.4.4). Catalysed by 2-oxoisovalerate dehydrogenase E1 component: LOS89_06165.
* 2-Oxobutanoate <=> 2-(alpha-Hydroxypropyl)thiamine diphosphate. 2-Oxobutanoate + Thiamin diphosphate <=> 2-(alpha-Hydroxypropyl)thiamine diphosphate + CO2 (R10996, EC 1.2.4.4). Catalysed by 2-oxoisovalerate dehydrogenase E1 component: LOS89_06165.
* 2-(alpha-Hydroxypropyl)thiamine diphosphate <=> Enzyme N6-(S-propyldihydrolipoyl)lysine. 2-(alpha-Hydroxypropyl)thiamine diphosphate + Enzyme N6-(lipoyl)lysine <=> Enzyme N6-(S-propyldihydrolipoyl)lysine + Thiamin diphosphate (R10997, EC 1.2.4.4). Catalysed by 2-oxoisovalerate dehydrogenase E1 component: LOS89_06165.
* (S)-3-Methyl-2-oxopentanoic acid <=> L-Isoleucine. L-Isoleucine + NAD+ + H2O <=> (S)-3-Methyl-2-oxopentanoic acid + Ammonia + NADH + H+ (R02196, EC 1.4.1.9). Catalysed by leucine dehydrogenase: LOS89_05465.
* (S)-3-Methyl-2-oxopentanoic acid <=> [Dihydrolipoyllysine-residue (2-methylpropanoyl)transferase] S-(2-methylbutanoyl)dihydrolipoyllysine. (S)-3-Methyl-2-oxopentanoic acid + Enzyme N6-(lipoyl)lysine <=> [Dihydrolipoyllysine-residue (2-methylpropanoyl)transferase] S-(2-methylbutanoyl)dihydrolipoyllysine + CO2 (R04225, EC 1.2.4.4). Catalysed by 2-oxoisovalerate dehydrogenase E1 component: LOS89_06165.
* D-Fructose 1-phosphate <=> Glycerone phosphate. D-Fructose 1-phosphate <=> Glycerone phosphate + D-Glyceraldehyde (R02568, EC 4.1.2.13). Catalysed by fructose-bisphosphate aldolase, class II: fbaA.
